One subsystem of AGORA2 Enterococcus faecalis CH19, a genome-scale metabolic model of Enterococcus faecalis CH19, version 2.01: 4 reactions and 5 genes.

1. Dimethylallyltranstransferase, EC 2.5.1.1
   Dimethylallyl diphosphate + Isopentenyl diphosphate → Geranyl diphosphate + Diphosphate  (cytosol)
   Genes: UCS_RS08610 and unknown genes

2. Geranyltranstransferase, EC 2.5.1.10
   Geranyl diphosphate + Isopentenyl diphosphate → Farnesyl diphosphate + Diphosphate  (cytosol)
   Genes: UCS_RS08610 and unknown genes

3. Farnesyltranstransferase, EC 2.5.1.29
   Farnesyl diphosphate + Isopentenyl diphosphate → 2-trans,6-trans,10-trans-geranylgeranyl diphosphate(3-) + Diphosphate  (cytosol)
   Genes: (UCS_RS19170 or UCS_RS13485) or UCS_RS19165

4. Farnesyltranstransferase (Trans, Trans, Cis-Geranylgeranyl Diphosphate-Generating), EC 2.5.1.-
   Farnesyl diphosphate + Isopentenyl diphosphate → Diphosphate + trans,trans,cis-Geranylgeranyl diphosphate  (cytosol)
   Genes: UCS_RS14995

Subsystem: Cholesterol metabolism